One subsystem of BiGGr 562_30433, a genome-scale metabolic model of Escherichia coli (genome 562.30433): 4 reactions and 6 genes.
The model file names no subsystems; reactions are grouped by the subsystem or pathway that their identifiers have in BiGG, VMH, KEGG or MetaCyc, so a group may be only a fragment of its pathway.

1. glutaminase, EC 1.4.1.13, 1.4.7.1, 3.5.1.2
   L-glutamine + H2O => L-glutamate(1-) + ammonium  (periplasm)
   Genes: MEKAAHDD_03561
   Rhea 15889

2. Glutamate Decarboxylase, EC 4.1.1.15
   L-glutamate(1-) + hydron => gamma-aminobutyric acid + CO2  (cytosol)
   Genes: MEKAAHDD_04197 or MEKAAHDD_01802
   Rhea 17785

3. glutamate synthase (NADPH), EC 1.4.1.13
   2-oxoglutarate(2-) + L-glutamine + hydron + NADPH(4-) => 2 L-glutamate(1-) + NADP(3-)  (cytosol)
   Genes: MEKAAHDD_03892 and MEKAAHDD_03891
   Rhea 15501

4. glutamine synthetase, EC 6.3.1.2
   ATP(4-) + L-glutamate(1-) + ammonium => ADP(3-) + L-glutamine + hydron + phosphate  (cytosol)
   Genes: MEKAAHDD_04571
   Rhea 16169

Genes: MEKAAHDD_04197, MEKAAHDD_01802, MEKAAHDD_03561, MEKAAHDD_03892, MEKAAHDD_03891, MEKAAHDD_04571

Subsystem: Glutamate metabolism